Organism: Escherichia coli 042
Category: Metabolite Pathway / Metabolic

Summary
Palmitate is synthesized by stepwise condensation of C2 units to a growing acyl chain. Each elongation cycle results in the addition of two carbons to the acyl chain, and consists of four separate reactions. The pathway starts with acetyl-CoA interacting with hydrogen carbonate through an ATP driven acetyl-CoA carboxylase resulting in a phosphate, an ADP , a hydrogen ion and a malonyl-CoA. The latter compound interacts with a holo-[acp] through a malonyl-CoA-ACP transacylase resulting in a CoA and a malonyl-[acp]. This compound interacts with hydrogen ion, acetyl-CoA through a KASIII resulting in a CoA, carbon dioxide and an acetoacetyl-[acp]. The latter compound interacts with a hydrogen ion through a NADPH driven 3-oxoacyl-[acyl-carrier-protein] reductase resulting in an NADP and a (R) 3-Hydroxybutanoyl-[acp](1). This compound is then dehydrated by a 3-hydroxyacyl-[acyl-carrier-protein] dehydratase resulting in the release of water and a crotonyl-[acp](2). The crotonyl-[acp] interacts with a hydrogen ion through a NADH enoyl-[acyl-carrier-protein] reductase(NAD) resulting in NAD and a butyryl-[acp](3). The butyryl-[acp] interacts with a hydrogen ion, a malonyl-[acp] through a KASI resulting in a holo-[acp],carbon dioxide and a 3-oxo-hexanoyl-[acp](4). The 3-oxo-hexanoyl-[acp] interacts with a hydrogen ion through a NADPH driven 3-oxoacyl-[acyl-carrier-protein] reductase resulting in an NADP and a (R) 3-Hydroxyhexanoyl-[acp](1). This compound is then dehydrated by a 3-hydroxyacyl-[acyl-carrier-protein] dehydratase resulting in the release of water and a trans hex-2-enoyl-[acp](2). The trans hex-2-enoyl-[acp] interacts with a hydrogen ion through a NADH enoyl-[acyl-carrier-protein] reductase(NAD) resulting in NAD and a hexanoyl-[acp](3). The hexanoyl-[acp] interacts with a hydrogen ion, a malonyl-[acp] through a KASI resulting in a holo-[acp],carbon dioxide and a 3-oxo-octanoyl-[acp](4). The 3-oxo-octanoyl-[acp] interacts with a hydrogen ion through a NADPH driven 3-oxoacyl-[acyl-carrier-protein] reductase resulting in an NADP and a (R) 3-Hydroxyoctanoyl-[acp](1). This compound is then dehydrated by a 3-hydroxyacyl-[acyl-carrier-protein] dehydratase resulting in the release of water and a trans oct-2-enoyl-[acp](2). The trans oct-2-enoyl-[acp] interacts with a hydrogen ion through a NADH enoyl-[acyl-carrier-protein] reductase(NAD) resulting in NAD and a octanoyl-[acp](3). The octanoyl-[acp] interacts with a hydrogen ion, a malonyl-[acp] through a KASI resulting in a holo-[acp],carbon dioxide and a 3-oxo-decanoyl-[acp](4). The 3-oxo-decanoyl-[acp] interacts with a hydrogen ion through a NADPH driven 3-oxoacyl-[acyl-carrier-protein] reductase resulting in an NADP and a (R) 3-Hydroxydecanoyl-[acp](1). This compound is then dehydrated by a 3-hydroxyacyl-[acyl-carrier-protein] dehydratase resulting in the release of water and a trans-delta2-decenoyl-[acp](2). The a trans-delta2-decenoyl-[acp] interacts with a hydrogen ion through a NADH enoyl-[acyl-carrier-protein] reductase(NAD) resulting in NAD and a decanoyl-[acp](3). The decanoyl-[acp] interacts with a malonyl-[acp] through a KASI resulting in a holo-[acp],carbon dioxide and a 3-oxo-dodecanoyl-[acp](4). The 3-oxo-dodecanoyl-[acp ]interacts with a hydrogen ion through a NADPH driven 3-oxoacyl-[acyl-carrier-protein] reductase resulting in an NADP and a (R) 3-Hydroxydodecanoyl-[acp](1). This compound is then dehydrated by a 3-hydroxyacyl-[acyl-carrier-protein] dehydratase resulting in the release of water and a trans dodec-2-enoyl-[acp](2). The trans dodec-2-enoyl-[acp] interacts with a hydrogen ion through a NADH enoyl-[acyl-carrier-protein] reductase(NAD) resulting in NAD and a dodecanoyl-[acp](3). This compound can either react with water spontaneously resulting in a hydrogen ion, a holo-[acp] and a dodecanoic acid or it interacts with a hydrogen ion, a malonyl-[acp] through a KASI resulting in a holo-[acp],carbon dioxide and a 3-oxo-myristoyl-[acp](4). The 3-oxo-myristoyl-[acp] interacts with a hydrogen ion through a NADPH driven 3-oxoacyl-[acyl-carrier-protein] reductase resulting in an NADP and a (3R) 3-Hydroxymyristoyl-[acp](1). This compound is then dehydrated by a 3-hydroxyacyl-[acyl-carrier-protein] dehydratase resulting in the release of water and a trans tetradec-2-enoyl-[acp](2). This compound interacts with a hydrogen ion, through a NADH-driven KASI resulting in a NAD and a myristoyl-[acp]. Myristoyl-[acp] with a hydrogen ion, a malonyl-[acp] through a KASI resulting in a holo-[acp],carbon dioxide and a 3-oxo-palmitoyl-[acp](4). The 3-oxo-palmitoyl-[acp] interacts with a hydrogen ion through a NADPH driven 3-oxoacyl-[acyl-carrier-protein] reductase resulting in an NADP and a (3R) 3-Hydroxypalmitoyl-[acp](1). This compound is then dehydrated by a 3-hydroxyacyl-[acyl-carrier-protein] dehydratase resulting in the release of water and a trans hexadecenoyl-[acp](2). The trans hexadecenoyl-[acp] interacts with a hydrogen ion through a NADH enoyl-[acyl-carrier-protein] reductase(NAD) resulting in NAD and a palmitoyl-[acp](3). Palmitoyl then reacts with water spontaneously resulting in a hydrogen ion, a holo-[acp] and palmitic acid. No integral membrane protein required for long chain fatty acid uptake has been identified in E. coli. The transport of long chain fatty acids across the cytoplasmic membrane is dependent on fatty acyl-CoA synthetase. An energised membrane is necessary for fatty acid transport and it has been suggested that uncharged fatty acids flip across the inner membrane by diffusion.

References
PMID 1355089, PMID 9339543, PMID 9278503, PMID 3040739

Pathway: Palmitate Biosynthesis (SMP0398441)